Model Exported from COBRA Toolbox (emilpaulitz/PCM): fatty acid synthesis
Organism: an organism or community that the file does not name
42 reactions and 24 genes.

1. A-CoA carboxylase, EC 6.4.1.2
   Adenosine 5-triphosphate + [FA0705] CoA 2:0 [Acetyl coenzyme A] + Bicarbonate -> Adenosine 5-diphosphate + Orthophosphate + H+, proton + [FA0705] CoA 3:1;O2 [Malonyl-Coenzyme A]  (chloroplast)
   Genes: (AtCg00500 and At2g38040 and At5g15530 and (lcl_NC_033799.1_prot_XP_020269480.1_280 or lcl_NC_033801.1_prot_XP_020242437.1_2830)) or (AtCg00500 and At2g38040 and At5g16390 and (lcl_NC_033799.1_prot_XP_020269480.1_280 or lcl_NC_033801.1_prot_XP_020242437.1_2830))
   KEGG R00742

2. enoyl-(acyl carrier protein) reductase, EC 1.3.1.9
   Nicotinamide adenine dinucleotide - reduced + H+, proton + [FA0706] 4:1(2E)-acp [But-2-enoyl-(acyl-carrier-protein)] -> Nicotinamide adenine dinucleotide + [FA0706] 4:0-acp [Butyryl-(acyl-carrier-protein)]  (chloroplast)
   Genes: LOC109831548 or LOC109846388 or lcl_NC_033795.1_prot_XP_020254478.1_1983
   KEGG R04429

3. ketoacyl-(ACP) synthase I, EC 2.3.1.41
   H+, proton + Malonyl-acyl-carrier-protein + [FA0706] 4:0-acp [Butyryl-(acyl-carrier-protein)] -> CO2, carbon dioxide + holo-[acyl-carrier-protein] + [FA0706] 6:1;O-acp [3-Oxohexanoyl-(acyl-carrier-protein)]  (chloroplast)
   Genes: LOC109825671 or lcl_NC_033800.1_prot_XP_020271689.1_1091
   Evidence: PMID 21081696
   KEGG R04952

4. malonyl-CoA:[acyl-carrier-protein] S-malonyltransferase, EC 2.3.1.39, 2.3.1.85, 2.3.1.86, 2.3.1.-
   [FA0705] CoA 3:1;O2 [Malonyl-Coenzyme A] + holo-[acyl-carrier-protein] <-> Coenzyme A + Malonyl-acyl-carrier-protein  (chloroplast)

5. ketoacyl-(ACP) synthase I, EC 2.3.1.41
   H+, proton + Malonyl-acyl-carrier-protein + [FA0706] 6:0-acp [Hexanoyl-(acyl-carrier-protein)] -> CO2, carbon dioxide + holo-[acyl-carrier-protein] + [FA0706] 8:1;O-acp [3-Oxooctanoyl-(acyl-carrier-protein)]  (chloroplast)
   Genes: LOC109825671 or lcl_NC_033800.1_prot_XP_020271689.1_1091
   Evidence: PMID 21081696
   KEGG R04957

6. Acyl-[acyl-carrier-protein]:malonyl-[acyl-carrier-protein] C-acyltransferase (decarboxylating), EC 2.3.1.41
   H+, proton + Malonyl-acyl-carrier-protein + Acetyl-[acyl-carrier protein] <-> CO2, carbon dioxide + holo-[acyl-carrier-protein] + [FA0706] 4:0-acp [Acetoacetyl-(acyl-carrier-protein)]  (chloroplast)
   Genes: LOC109825671 or lcl_NC_033799.1_prot_XP_020269624.1_560 or lcl_NC_033799.1_prot_XP_020269626.1_563 or lcl_NC_033800.1_prot_XP_020271689.1_1091

7. 3-oxoacyl-(acyl-carrier-protein) reductase, EC 1.1.1.100
   Nicotinamide adenine dinucleotide phosphate - reduced + H+, proton + [FA0706] 4:0-acp [Acetoacetyl-(acyl-carrier-protein)] -> Nicotinamide adenine dinucleotide phosphate + [FA0706] 4:0;3OH-acp [(3R)-3-Hydroxybutanoyl-(acyl-carrier-protein)]  (chloroplast)
   Genes: LOC109820513 or LOC109831668
   KEGG R04533

8. 3-hydroxyacyl-(acyl-carrier-protein) dehydratase, EC 4.2.1.59
   [FA0706] 4:0;3OH-acp [(3R)-3-Hydroxybutanoyl-(acyl-carrier-protein)] -> H2O, water + [FA0706] 4:1(2E)-acp [But-2-enoyl-(acyl-carrier-protein)]  (chloroplast)
   Evidence: PMID 19101548
   KEGG R04428

9. decanoyl-[acyl-carrier protein] hydrolase, EC 3.1.2.21
   H2O, water + [FA0706] 10:0-acp [Decanoyl-(acyl-carrier-protein)] <-> H+, proton + holo-[acyl-carrier-protein] + Decanoic acid  (chloroplast)
   Genes: LOC109826182 or LOC109835670 or LOC109844902

10. enoyl-(acyl carrier protein) reductase, EC 1.3.1.9
   Nicotinamide adenine dinucleotide - reduced + H+, proton + [FA0706] 6:1(2E)-acp [trans-Hex-2-enoyl-(acyl-carrier-protein)] -> Nicotinamide adenine dinucleotide + [FA0706] 6:0-acp [Hexanoyl-(acyl-carrier-protein)]  (chloroplast)
   Genes: LOC109831548 or LOC109846388 or lcl_NC_033795.1_prot_XP_020254478.1_1983
   KEGG R04955

11. enoyl-(acyl carrier protein) reductase, EC 1.3.1.9
   Nicotinamide adenine dinucleotide - reduced + H+, proton + [FA0706] 8:1(2E)-acp [trans-Oct-2-enoyl-(acyl-carrier-protein)] -> Nicotinamide adenine dinucleotide + [FA0706] 8:0-acp [Octanoyl-(acyl-carrier-protein)]  (chloroplast)
   Genes: LOC109831548 or LOC109846388 or lcl_NC_033795.1_prot_XP_020254478.1_1983
   KEGG R04958

12. ketoacyl-(ACP) synthase I, EC 2.3.1.41
   H+, proton + Malonyl-acyl-carrier-protein + [FA0706] 8:0-acp [Octanoyl-(acyl-carrier-protein)] -> CO2, carbon dioxide + holo-[acyl-carrier-protein] + [FA0706] 10:1;O-acp [3-Oxodecanoyl-(acyl-carrier-protein)]  (chloroplast)
   Genes: LOC109825671 or lcl_NC_033800.1_prot_XP_020271689.1_1091
   Evidence: PMID 21081696
   KEGG R04960

13. dodecanoyl-[acyl-carrier-protein] hydrolase, EC 3.1.2.21
   H2O, water + [FA0706] 12:0-acp [Lauroyl-(acyl-carrier-protein)] <-> H+, proton + holo-[acyl-carrier-protein] + Dodecanoic acid  (chloroplast)
   Genes: LOC109826182 or LOC109835670 or LOC109844902

14. enoyl-(acyl carrier protein) reductase, EC 1.3.1.9
   Nicotinamide adenine dinucleotide - reduced + H+, proton + [FA0706] 10:1(2E)-acp [10:1(2E)-acp [trans-Dec-2-enoyl-(acyl-carrier-protein)]] -> Nicotinamide adenine dinucleotide + [FA0706] 10:0-acp [Decanoyl-(acyl-carrier-protein)]  (chloroplast)
   Genes: LOC109831548 or LOC109846388 or lcl_NC_033795.1_prot_XP_020254478.1_1983
   KEGG R04961

15. ketoacyl-(ACP) synthase I, EC 2.3.1.41
   H+, proton + Malonyl-acyl-carrier-protein + [FA0706] 10:0-acp [Decanoyl-(acyl-carrier-protein)] -> CO2, carbon dioxide + holo-[acyl-carrier-protein] + [FA0706] 12:1;O-acp [3-Oxododecanoyl-(acyl-carrier-protein)]  (chloroplast)
   Genes: LOC109825671 or lcl_NC_033800.1_prot_XP_020271689.1_1091
   Evidence: PMID 21081696
   KEGG R04963

16. octanoyl-[acyl-carrier protein] hydrolase, EC 3.1.2.21
   H2O, water + [FA0706] 8:0-acp [Octanoyl-(acyl-carrier-protein)] <-> holo-[acyl-carrier-protein] + Octanoic acid  (chloroplast)
   Genes: LOC109826182 or LOC109835670 or LOC109844902

17. 3-oxoacyl-(acyl-carrier-protein) reductase, EC 1.1.1.100
   Nicotinamide adenine dinucleotide phosphate - reduced + H+, proton + [FA0706] 12:1;O-acp [3-Oxododecanoyl-(acyl-carrier-protein)] -> Nicotinamide adenine dinucleotide phosphate + [FA0706] 12:0;O-acp [(R)-3-Hydroxydodecanoyl-(acyl-carrier-protein)]  (chloroplast)
   Genes: LOC109820513 or LOC109831668
   KEGG R04964

18. 3-hydroxyacyl-(acyl-carrier-protein) dehydratase, EC 4.2.1.59
   [FA0706] 12:0;O-acp [(R)-3-Hydroxydodecanoyl-(acyl-carrier-protein)] -> H2O, water + [FA0706] 12:1(2E)-acp [trans-Dodec-2-enoyl-(acyl-carrier-protein)]  (chloroplast)
   Evidence: PMID 19101548
   KEGG R04965

19. hexadecanoyl-[acyl-carrier protein],reduced-ferredoxin:oxygen oxidoreductase (9,10 cis-dehydrogenating), EC 1.14.19.2
   O2, oxygen + 2 H+, proton + 2 Reduced ferredoxin + [FA0706] 16:0-acp [Hexadecanoyl-[acyl-carrier-protein]] <-> 2 H2O, water + 2 Oxidized ferredoxin + Hexadecenoyl-[acyl-carrier protein]  (chloroplast)
   Genes: LOC109823800 or LOC109826287 or LOC109837217 or lcl_NC_033803.1_prot_XP_020248889.1_695

20. enoyl-(acyl carrier protein) reductase, EC 1.3.1.9
   Nicotinamide adenine dinucleotide - reduced + H+, proton + [FA0706] 12:1(2E)-acp [trans-Dodec-2-enoyl-(acyl-carrier-protein)] -> Nicotinamide adenine dinucleotide + [FA0706] 12:0-acp [Lauroyl-(acyl-carrier-protein)]  (chloroplast)
   Genes: LOC109831548 or LOC109846388 or lcl_NC_033795.1_prot_XP_020254478.1_1983
   KEGG R04724

21. ketoacyl-(ACP) synthase I, EC 2.3.1.41
   H+, proton + Malonyl-acyl-carrier-protein + [FA0706] 12:0-acp [Lauroyl-(acyl-carrier-protein)] -> CO2, carbon dioxide + holo-[acyl-carrier-protein] + [FA0706] 14:1;O-acp [3-Oxotetradecanoyl-(acyl-carrier-protein)]  (chloroplast)
   Genes: LOC109825671 or lcl_NC_033800.1_prot_XP_020271689.1_1091
   Evidence: PMID 21081696
   KEGG R04726

22. 3-oxoacyl-(acyl-carrier-protein) reductase, EC 1.1.1.100
   Nicotinamide adenine dinucleotide phosphate - reduced + H+, proton + [FA0706] 14:1;O-acp [3-Oxotetradecanoyl-(acyl-carrier-protein)] -> Nicotinamide adenine dinucleotide phosphate + [FA0706] 14:0;O-acp [(3R)-3-Hydroxytetradecanoyl-(acyl-carrier-protein)]  (chloroplast)
   Genes: LOC109820513 or LOC109831668
   KEGG R04566

23. 3-hydroxyacyl-(acyl-carrier-protein) dehydratase, EC 4.2.1.59
   [FA0706] 14:0;O-acp [(3R)-3-Hydroxytetradecanoyl-(acyl-carrier-protein)] -> H2O, water + [FA0706] 14:1(2E)-acp [trans-Tetradec-2-enoyl-(acyl-carrier-protein)]  (chloroplast)
   Evidence: PMID 19101548
   KEGG R04568

24. enoyl-(acyl carrier protein) reductase, EC 1.3.1.9
   Nicotinamide adenine dinucleotide - reduced + H+, proton + [FA0706] 14:1(2E)-acp [trans-Tetradec-2-enoyl-(acyl-carrier-protein)] -> Nicotinamide adenine dinucleotide + [FA0706] 14:0-acp [Tetradecanoyl-(acyl-carrier-protein)]  (chloroplast)
   Genes: LOC109831548 or LOC109846388 or lcl_NC_033795.1_prot_XP_020254478.1_1983
   KEGG R04966

25. ketoacyl-(ACP) synthase I, EC 2.3.1.41
   H+, proton + Malonyl-acyl-carrier-protein + [FA0706] 14:0-acp [Tetradecanoyl-(acyl-carrier-protein)] -> CO2, carbon dioxide + holo-[acyl-carrier-protein] + [FA0706] 16:1;O-acp [3-Oxohexadecanoyl-(acyl-carrier-protein)]  (chloroplast)
   Genes: LOC109825671 or lcl_NC_033800.1_prot_XP_020271689.1_1091
   Evidence: PMID 21081696
   KEGG R04968

26. 3-oxoacyl-(acyl-carrier-protein) reductase, EC 1.1.1.100
   Nicotinamide adenine dinucleotide phosphate - reduced + H+, proton + [FA0706] 16:1;O-acp [3-Oxohexadecanoyl-(acyl-carrier-protein)] -> Nicotinamide adenine dinucleotide phosphate + [FA0706] 16:0;O-acp [(3R)-3-Hydroxypalmitoyl-(acyl-carrier-protein)]  (chloroplast)
   Genes: LOC109820513 or LOC109831668
   KEGG R04543

27. 3-hydroxyacyl-(acyl-carrier-protein) dehydratase, EC 4.2.1.59
   [FA0706] 16:0;O-acp [(3R)-3-Hydroxypalmitoyl-(acyl-carrier-protein)] -> H2O, water + [FA0706] 16:1(2E)-acp [trans-Hexadec-2-enoyl-(acyl-carrier-protein)]  (chloroplast)
   Evidence: PMID 19101548
   KEGG R04544

28. enoyl-(acyl carrier protein) reductase, EC 1.3.1.9
   Nicotinamide adenine dinucleotide - reduced + H+, proton + [FA0706] 16:1(2E)-acp [trans-Hexadec-2-enoyl-(acyl-carrier-protein)] -> Nicotinamide adenine dinucleotide + [FA0706] 16:0-acp [Hexadecanoyl-[acyl-carrier-protein]]  (chloroplast)
   Genes: LOC109831548 or LOC109846388 or lcl_NC_033795.1_prot_XP_020254478.1_1983
   KEGG R04969

29. ketoacyl-(ACP) synthase II, EC 2.3.1.179
   H+, proton + Malonyl-acyl-carrier-protein + [FA0706] 16:0-acp [Hexadecanoyl-[acyl-carrier-protein]] -> CO2, carbon dioxide + holo-[acyl-carrier-protein] + [FA0706] 18:1;O-acp [3-Oxostearoyl-(acyl-carrier-protein)]  (chloroplast)
   Genes: LOC109825671 or lcl_NC_033799.1_prot_XP_020269624.1_560 or lcl_NC_033799.1_prot_XP_020269626.1_563
   KEGG R07762

30. 3-oxoacyl-(acyl-carrier-protein) reductase, EC 1.1.1.100
   Nicotinamide adenine dinucleotide phosphate - reduced + H+, proton + [FA0706] 18:1;O-acp [3-Oxostearoyl-(acyl-carrier-protein)] -> Nicotinamide adenine dinucleotide phosphate + [FA0706] 18:0;O-acp [(R)-3-Hydroxyoctadecanoyl-(acyl-carrier-protein)]  (chloroplast)
   Genes: LOC109820513 or LOC109831668
   KEGG R07763

31. 3-hydroxyacyl-(acyl-carrier-protein) dehydratase, EC 4.2.1.59
   [FA0706] 18:0;O-acp [(R)-3-Hydroxyoctadecanoyl-(acyl-carrier-protein)] -> H2O, water + [FA0706] 18:1(2E)-acp [trans-Octadec-2-enoyl-(acyl-carrier-protein)]  (chloroplast)
   Evidence: PMID 19101548
   KEGG R10208

32. enoyl-(acyl carrier protein) reductase, EC 1.3.1.9
   Nicotinamide adenine dinucleotide - reduced + H+, proton + [FA0706] 18:1(2E)-acp [trans-Octadec-2-enoyl-(acyl-carrier-protein)] -> Nicotinamide adenine dinucleotide + [FA0706] 18:0-acp [Stearoyl-(acyl-carrier-protein)]  (chloroplast)
   Genes: LOC109831548 or LOC109846388 or lcl_NC_033795.1_prot_XP_020254478.1_1983
   KEGG R07765

33. stearoyl-(acyl-carrier-protein) 9-desaturase, EC 1.14.19.2
   O2, oxygen + 2 H+, proton + 2 Reduced ferredoxin + [FA0706] 18:0-acp [Stearoyl-(acyl-carrier-protein)] -> 2 H2O, water + 2 Oxidized ferredoxin + [FA0706] 18:1(9Z)-acp [Oleoyl-(acyl-carrier-protein)]  (chloroplast)
   Genes: LOC109823800 or LOC109826287 or LOC109837217 or lcl_NC_033803.1_prot_XP_020248889.1_695
   Evidence: PMID 17072561
   KEGG R03370

34. 3-oxoacyl-(acyl-carrier-protein) reductase, EC 1.1.1.100
   Nicotinamide adenine dinucleotide phosphate - reduced + H+, proton + [FA0706] 6:1;O-acp [3-Oxohexanoyl-(acyl-carrier-protein)] -> Nicotinamide adenine dinucleotide phosphate + [FA0706] 6:0;O-acp [(R)-3-Hydroxyhexanoyl-(acyl-carrier-protein)]  (chloroplast)
   Genes: LOC109820513 or LOC109831668
   KEGG R04953

35. 3-hydroxyacyl-(acyl-carrier-protein) dehydratase, EC 4.2.1.59
   [FA0706] 6:0;O-acp [(R)-3-Hydroxyhexanoyl-(acyl-carrier-protein)] -> H2O, water + [FA0706] 6:1(2E)-acp [trans-Hex-2-enoyl-(acyl-carrier-protein)]  (chloroplast)
   Evidence: PMID 19101548
   KEGG R04954

36. 3-oxoacyl-(acyl-carrier-protein) reductase, EC 1.1.1.100
   Nicotinamide adenine dinucleotide phosphate - reduced + H+, proton + [FA0706] 8:1;O-acp [3-Oxooctanoyl-(acyl-carrier-protein)] -> Nicotinamide adenine dinucleotide phosphate + [FA0706] 8:1;O-acp [(3R)-3-Hydroxyoctanoyl-(acyl-carrier-protein)]  (chloroplast)
   Genes: LOC109820513 or LOC109831668
   KEGG R04536

37. 3-hydroxyacyl-(acyl-carrier-protein) dehydratase, EC 4.2.1.59
   [FA0706] 8:1;O-acp [(3R)-3-Hydroxyoctanoyl-(acyl-carrier-protein)] -> H2O, water + [FA0706] 8:1(2E)-acp [trans-Oct-2-enoyl-(acyl-carrier-protein)]  (chloroplast)
   Evidence: PMID 19101548
   KEGG R04537

38. 3-oxoacyl-(acyl-carrier-protein) reductase, EC 1.1.1.100
   Nicotinamide adenine dinucleotide phosphate - reduced + H+, proton + [FA0706] 10:1;O-acp [3-Oxodecanoyl-(acyl-carrier-protein)] -> Nicotinamide adenine dinucleotide phosphate + [FA0706] 10:0;O-acp [(R)-3-Hydroxydecanoyl-(acyl-carrier-protein)]  (chloroplast)
   Genes: LOC109820513 or LOC109831668
   KEGG R04534

39. 3-hydroxyacyl-(acyl-carrier-protein) dehydratase, EC 4.2.1.59
   [FA0706] 10:0;O-acp [(R)-3-Hydroxydecanoyl-(acyl-carrier-protein)] -> H2O, water + [FA0706] 10:1(2E)-acp [10:1(2E)-acp [trans-Dec-2-enoyl-(acyl-carrier-protein)]]  (chloroplast)
   Evidence: PMID 19101548
   KEGG R04535

40. ketoacyl-(ACP) synthase III, EC 2.3.1.180
   [FA0705] CoA 2:0 [Acetyl coenzyme A] + H+, proton + Malonyl-acyl-carrier-protein -> Coenzyme A + CO2, carbon dioxide + [FA0706] 4:0-acp [Acetoacetyl-(acyl-carrier-protein)]  (chloroplast)
   Genes: LOC109841053 or LOC109846072
   Evidence: PMID 20547590
   KEGG R10707

41. acyl-[acyl-carrier-protein]:NAD+ oxidoreductase, EC 1.3.1.9
   Nicotinamide adenine dinucleotide + Acyl-[acyl-carrier protein] <-> Nicotinamide adenine dinucleotide - reduced + H+, proton + trans-2,3-Dehydroacyl-[acyl-carrier protein]  (chloroplast)
   Genes: LOC109831548 or LOC109846388 or lcl_NC_033795.1_prot_XP_020254478.1_1983

42. (3R)-3-hydroxyacyl-[acyl-carrier-protein]:NADP+ oxidoreductase, EC 1.1.1.100
   Nicotinamide adenine dinucleotide phosphate + (3R)-3-Hydroxyacyl-[acyl-carrier protein] -> Nicotinamide adenine dinucleotide phosphate - reduced + H+, proton + 3-Oxoacyl-[acyl-carrier protein]  (chloroplast)
   Genes: LOC109820513 or LOC109831668
   Note: Imported from aragem model, gpr from Uniprot